One subsystem of JX_bin_40_pep (JianfengLiu1/Biohydrogen_GEMs_iMeta), a genome-scale metabolic model of an organism or community that the file does not name: 6 reactions and 1 gene.
The model file names no subsystems; reactions are grouped by the subsystem or pathway that their identifiers have in BiGG, VMH, KEGG or MetaCyc, so a group may be only a fragment of its pathway.

1. Acetyl-CoA C-acyltransferase (tetradecanoyl-CoA) (r), EC 2.3.1.155, 2.3.1.16, 2.3.1.9
   Acetyl-CoA + Tetradecanoyl-CoA (n-C14:0CoA) ⇌ 3-Oxohexadecanoyl-CoA + CoA  (cytosol)
   Rhea 18161, 18162; KEGG R03991; MetaNetX MNXR95203

2. 3-hydroxyacyl-CoA dehydrogenase (3-oxohexadecanoyl-CoA), EC 1.1.1.211, 1.1.1.35
   3-Oxohexadecanoyl-CoA + H+ + NADH ⇌ (S)-3-Hydroxyhexadecanoyl-CoA + NAD+  (cytosol)
   Rhea 31159, 31160; KEGG R04737; MetaNetX MNXR100548

3. 3-hydroxyacyl-CoA dehydratase (3-hydroxyhexadecanoyl-CoA), EC 4.2.1.17, 4.2.1.74
   (S)-3-Hydroxyhexadecanoyl-CoA ⇌ H2O + Trans-Hexadec-2-enoyl-CoA  (cytosol)
   Rhea 31163, 31164; KEGG R04738; MetaNetX MNXR97892

4. Acyl-CoA dehydrogenase (hexadecanoyl-CoA), EC 1.3.3.6, 1.3.8.7, 1.3.8.8, 1.3.8.9, 1.3.99.-, 1.3.99.3
   FAD + Palmitoyl-CoA (n-C16:0CoA) ⇌ FADH2 + Trans-Hexadec-2-enoyl-CoA  (cytosol)
   Rhea 30747, 30748; KEGG R01279; MetaNetX MNXR95301

5. 3-cis-2-trans-enoyl-CoA isomerase, EC 5.3.3.8
   Hexadecenoyl-CoA (n-C16:1CoA) ⇌ Trans-Hexadec-2-enoyl-CoA  (cytosol)
   MetaNetX MNXR96941

6. Acetyl-CoA carboxylase, EC 6.4.1.2
   Acetyl-CoA + ATP + Bicarbonate → ADP + H+ + Malonyl CoA + Phosphate  (cytosol)
   Genes: JX_bin_40_GM000366
   Rhea 11308, 11309; KEGG R00742; MetaNetX MNXR95219

Subsystem: Membrane Lipid Metabolism